GLYCOSYLPHOSPHATIDYLINOSITOL-ANCHOR BIOSYNTHESIS in an organism or community that the file does not name
Subsystem of reduced_model_S42 (LewisLabUCSD/iCHO3K), a genome-scale metabolic model of an organism or community that the file does not name. It holds 6 reactions and 6 genes.

reaction | equation | compartment | EC | gene rule | PMID
GlcN-acylPI mannosyltransferase, endoplasmic reticulum | dolichyl phosphate d-mannose + glucosaminyl-acylphosphatidylinositol => proton + dolichyl phosphate(2-) + mannosyl-glucosaminyl-acylphosphatidylinositiol (h2) | endoplasmic reticulum | - | Pigm and Pigx | -
H2 mannosyltransferase, endoplasmic reticulum | dolichyl phosphate d-mannose + mannosyl-glucosaminyl-acylphosphatidylinositiol (h2) => proton + dolichyl phosphate(2-) + dimannosyl-glucosaminyl-acylphosphatidylinositol (h3) | endoplasmic reticulum | - | Pigv | -
H3 mannosyltransferase, endoplasmic reticulum | dolichyl phosphate d-mannose + dimannosyl-glucosaminyl-acylphosphatidylinositol (h3) => proton + dolichyl phosphate(2-) + trimannosyl-glucosaminyl-acylphosphatidylinositol (h4) | endoplasmic reticulum | - | Pigb | -
H5 mannosyltransferase, endoplasmic reticulum | dolichyl phosphate d-mannose + phosphoethanolaminyl-mannosyl-glucosylaminyl-acylphosphatidylinositol (h5) => proton + dolichyl phosphate(2-) + (mannosyl),(phosphoethanolaminyl)-mannosyl-glucosylaminyl-acylphosphatidylinositol (b) | endoplasmic reticulum | - | Pigv | -
B mannosyltransferase, endoplasmic reticulum | dolichyl phosphate d-mannose + (mannosyl),(phosphoethanolaminyl)-mannosyl-glucosylaminyl-acylphosphatidylinositol (b) => proton + dolichyl phosphate(2-) + (dimannosyl),(phosphoethanolaminyl)-mannosyl-glucosylaminyl-acylphosphatidylinositol (h6) | endoplasmic reticulum | - | Pigb or Alg3 | -
H7 mannosyltransferase, endoplasmic reticulum | dolichyl phosphate d-mannose + (phosphoethanolaminyl-dimannosyl),(phosphoethanolaminyl)-mannosyl-glucosaminyl-acylphosphatidylinositol (h7) => proton + dolichyl phosphate(2-) + ({[(mannosyl),(phosphoethanolaminyl)]-dimannosyl},{phosphoethanolaminyl})-mannosyl-glucosaminyl-acylphosphatidylinositol (m4b) | endoplasmic reticulum | - | Pigz | -